De Novo Triacylglycerol Biosynthesis TG(20:0/i-22:0/a-17:0) (SMP0160054)

Organism: Bos taurus
Category: Metabolite Pathway / Metabolic
Propagated by homology from SMP0034374

Summary:
A triglyceride (TG, triacylglycerol, TAG, or triacylglyceride) is an ester derived from glycerol and three fatty acids. Triglycerides are the main constituents of body fat in humans and other animals, as well as vegetable fat. They are also present in the blood to enable the bidirectional transference of adipose fat and blood glucose from the liver, and are a major component of human skin oils. (Wikipedia) De novo biosynthesis of triglycerides is also known as the phosphatidic acid pathway, and it is mainly associated with the liver and adipose tissue. All membrane-localized enzymes are coloured dark green in the image. First, dihydroxyacetone phosphate (or glycerone phosphate) from glycolysis is used by the cytosolic enzyme glycerol-3-phosphate dehydrogenase [NAD(+)] to synthesize sn-glycerol 3-phosphate. Second, the mitochondrial outer membrane enzyme glycerol-3-phosphate acyltransferase esterifies an acyl-group to the sn-1 position of sn-glycerol 3-phosphate to form 1-acyl-sn-glycerol 3-phosphate (lysophosphatidic acid or LPA). The next three steps are localized to the endoplasmic reticulum membrane. The enzyme 1-acyl-sn-glycerol-3-phosphate acyltransferase converts LPA into phosphatidic acid (1,2-diacyl-sn-glycerol 3-phosphate) by esterifying an acyl-group to the sn-2 position of the glycerol backbone. Next, magnesium-dependent phosphatidate phosphatase catalyzes the conversion of phosphatidic acid into diacylglycerol. Last, the enzyme diacylglycerol O-acyltransferase synthesizes triacylglycerol from diacylglycerol and a fatty acyl-CoA.

Reactions among these elements:
1. Dihydroxyacetone phosphate + NADH => Glycerol 3-phosphate + NAD; enzyme: Glycerol-3-phosphate dehydrogenase [NAD(+)], cytoplasmic (GPD1)
2. Eicosanoyl-CoA + Glycerol 3-phosphate => Coenzyme A + LysoPA(20:0/0:0); enzyme: Glycerol-3-phosphate acyltransferase (GNPAT)
3. LysoPA(20:0/0:0) + Isodocosanoyl-CoA => Coenzyme A + PA(20:0/i-22:0); enzyme: 1-Acyl-sn-glycerol-3-phosphate acyltransferase (AGPAT1)
4. PA(20:0/i-22:0) + Water => DG(20:0/i-22:0/0:0) + Phosphate; enzyme: Phosphatidate phosphatase
5. DG(20:0/i-22:0/0:0) + Anteisoheptadecanoyl-CoA => TG(20:0/i-22:0/a-17:0) + Coenzyme A; enzyme: Diacylglycerol O-acyltransferase

Proteins:
Glycerol-3-phosphate dehydrogenase [NAD(+)], cytoplasmic (GPD1, Q5EA88)

Metabolites:
Anteisoheptadecanoyl-CoA; Coenzyme A; DG(20:0/i-22:0/0:0); Dihydroxyacetone phosphate; Eicosanoyl-CoA; Glycerol 3-phosphate; Hydrogen Ion; Isodocosanoyl-CoA; LysoPA(20:0/0:0); NAD; NADH; PA(20:0/i-22:0); Phosphate; TG(20:0/i-22:0/a-17:0); Water

References:
PMID 16305752, PMID 16276094, PMID 11860120, PMID 19393038, PMID 11827942, PMID 12077321